L-alanine biosynthesis I in an organism or community that the file does not name
Subsystem of GCA_030284685.1 (dienerlab/2026_strain_course), a genome-scale metabolic model of an organism or community that the file does not name. It holds 3 reactions and 1 gene.

1. L-Leucine:2-oxoglutarate aminotransferase (rxn00806_c0), EC 2.6.1.42
   2-Oxoglutarate + L-Leucine <=> L-Glutamate + 4MOP  (cytosol)
   Genes: JASUZV010000008_1_68

2. L-Valine:2-oxoglutarate aminotransferase (rxn00903_c0), EC 2.6.1.42
   2-Oxoglutarate + L-Valine <=> L-Glutamate + 3-Methyl-2-oxobutanoate  (cytosol)
   Genes: JASUZV010000008_1_68

3. L-Isoleucine:2-oxoglutarate aminotransferase (rxn01575_c0), EC 2.6.1.42
   2-Oxoglutarate + L-Isoleucine <=> L-Glutamate + 3MOP  (cytosol)
   Genes: JASUZV010000008_1_68